GCA_030296915.1 (dienerlab/2026_strain_course): L-arginine biosynthesis II (acetyl cycle)
Organism: an organism or community that the file does not name
10 reactions and 12 genes.

- H2O + 2 ATP + L-Glutamine + H2CO3 => Phosphate + 2 H+ + 2 ADP + L-Glutamate + Carbamoylphosphate in the cytosol. hydrogen-carbonate:L-glutamine amido-ligase (ADP-forming, carbamate-phosphorylating) (EC 6.3.5.5), encoded by (AP028031_1_161 or AP028031_1_1733) and AP028031_1_1734.
- L-Glutamate + Acetyl-CoA => H+ + CoA + N-Acetyl-L-glutamate in the cytosol. Acetyl-CoA:L-glutamate N-acetyltransferase (EC 2.3.1.1), encoded by AP028031_1_1064 or AP028031_1_1072.
- ATP + N-Acetyl-L-glutamate <=> ADP + n-acetylglutamyl-phosphate in the cytosol. ATP:N-acetyl-L-glutamate 5-phosphotransferase (EC 2.7.2.8), encoded by AP028031_1_1073.
- Phosphate + NADP + 2-Acetamido-5-oxopentanoate <=> H+ + NADPH + n-acetylglutamyl-phosphate in the cytosol. N-acetyl-L-glutamate-5-semialdehyde:NADP+ 5-oxidoreductase (phosphrylating) (EC 1.2.1.38), encoded by AP028031_1_1071.
- L-Glutamate + N-Acetylornithine => N-Acetyl-L-glutamate + Ornithine in the cytosol. N2-Acetyl-L-ornithine:L-glutamate N-acetyltransferase (EC 2.3.1.35), encoded by AP028031_1_1072.
- Carbamoylphosphate + Ornithine => Phosphate + H+ + Citrulline in the cytosol. Carbamoyl-phosphate:L-ornithine carbamoyltransferase (EC 2.1.3.3), encoded by AP028031_1_258.
- ATP + L-Aspartate + Citrulline => PPi + 2 H+ + AMP + L-Argininosuccinate in the cytosol. L-Citrulline:L-aspartate ligase (AMP-forming) (EC 6.3.4.5), encoded by AP028031_1_1070.
- L-Argininosuccinate <=> Fumarate + L-Arginine in the cytosol. 2-(Nomega-L-arginino)succinate arginine-lyase (fumarate-forming) (EC 4.3.2.1), encoded by AP028031_1_1064.
- 2-Oxoglutarate + N-Acetylornithine <=> L-Glutamate + 2-Acetamido-5-oxopentanoate in the cytosol. N2-Acetyl-L-ornithine:2-oxoglutarate aminotransferase (EC 2.6.1.11), encoded by AP028031_1_1074 or AP028031_1_1431 or AP028031_1_1501.
- NH3 + 2 ATP + H2CO3 => Phosphate + 2 H+ + 2 ADP + Carbamoylphosphate in the cytosol. rxn07456 (EC 6.3.5.5), encoded by (AP028031_1_161 or AP028031_1_1733) and AP028031_1_1734.